faecalibacterium_taiwanense (brovolia/bacmodel): ethanolamine utilization
Organism: Faecalibacterium taiwanense
23 reactions and 5 genes.

1. ATP:acetate phosphotransferase (rxn00225_c0), EC 2.7.2.1
   ATP + Acetate <=> ADP + Acetylphosphate  (cytosol)
   Genes: scaffold5_size311984_32
   KEGG R00315; MetaNetX MNXR95269

2. acetyl-CoA:phosphate acetyltransferase (rxn00173_c0), EC 2.3.1.8
   Phosphate + Acetyl-CoA <=> CoA + Acetylphosphate  (cytosol)
   Genes: scaffold3_size318724_201
   KEGG R00230; MetaNetX MNXR103319

3. Ethanol:NAD+ oxidoreductase (rxn00543_c0), EC 1.1.1.1
   NAD + Ethanol <=> H+ + NADH + Acetaldehyde  (cytosol)
   Genes: scaffold1_size448814_174 or scaffold4_size319973_185
   KEGG R00754; MetaNetX MNXR95725

4. acetaldehyde:NAD+ oxidoreductase (CoA-acetylating) (rxn00171_c0), EC 1.2.1.10
   NAD + CoA + Acetaldehyde <=> H+ + NADH + Acetyl-CoA  (cytosol)
   Genes: scaffold4_size319973_190
   KEGG R00228; MetaNetX MNXR95210

5. Glycerol:NAD+ oxidoreductase (rxn00763_c0), EC 1.1.1.1
   NAD + Glycerol <=> H+ + NADH + D-Glyceraldehyde  (cytosol)
   Genes: scaffold1_size448814_174 or scaffold4_size319973_185
   KEGG R01036; MetaNetX MNXR95709

6. butanal:NAD+ oxidoreductase (CoA-acylating) (rxn00869_c0), EC 1.2.1.10
   NAD + CoA + Butanal <=> H+ + NADH + Butyryl-CoA  (cytosol)
   Genes: scaffold4_size319973_190
   KEGG R01172; MetaNetX MNXR96320

7. ATP:propanoate phosphotransferase (rxn00985_c0), EC 2.7.2.15, 2.7.2.1
   ATP + Propionate <=> ADP + Propionyl phosphate  (cytosol)
   Genes: scaffold5_size311984_32
   KEGG R01353; MetaNetX MNXR106946

8. Retinol:NAD+ oxidoreductase (rxn01530_c0), EC 1.1.1.1
   NAD + Retinol <=> H+ + NADH + Retinal  (cytosol)
   Genes: scaffold1_size448814_174 or scaffold4_size319973_185
   KEGG R02124; MetaNetX MNXR103439

9. (R)-Mevalonate:NAD+ oxidoreductase (rxn01608_c0), EC 1.1.1.1
   NADH + Mevaldate => NAD + Mevalonic acid  (cytosol)
   Genes: scaffold1_size448814_174 or scaffold4_size319973_185
   KEGG R02246; MetaNetX MNXR107403

10. Propane-1,3-diol:NAD+ 1-oxidoreductase (rxn01710_c0), EC 1.1.1.1
   H+ + NADH + Propanal <=> NAD + Optal  (cytosol)
   Genes: scaffold1_size448814_174 or scaffold4_size319973_185
   KEGG R02377; MetaNetX MNXR95727

11. Phenylethylalcohol:NAD+ oxidoreductase (rxn01902_c0), EC 1.1.1.1
   NAD + 2-phenylethanol <=> H+ + NADH + alpha-Tolualdehyde  (cytosol)
   Genes: scaffold1_size448814_174 or scaffold4_size319973_185
   KEGG R02611; MetaNetX MNXR95722

12. 4-Hydroxyphenylethanol:NAD+ oxidoreductase (rxn02996_c0), EC 1.1.1.1
   NAD + Tyrosol <=> H+ + NADH + 4-Hydroxyphenylacetaldehyde  (cytosol)
   Genes: scaffold1_size448814_174 or scaffold4_size319973_185
   KEGG R04304; MetaNetX MNXR108795

13. rxn03282 (rxn03282_c0), EC 1.1.1.1
   NAD + 5beta-Cholestane-3alpha,7alpha,26-triol <=> H+ + NADH + 3alpha,7alpha-Dihydroxy-5beta-cholestan-26-al  (cytosol)
   Genes: scaffold1_size448814_174 or scaffold4_size319973_185
   KEGG R04805; MetaNetX MNXR109129

14. 3,4-Dihydroxyphenylethyleneglycol:NAD+ oxidoreductase (rxn03333_c0), EC 1.1.1.1
   NAD + 3,4-Dihydroxyphenylethyleneglycol <=> H+ + NADH + 3,4-Dihydroxymandelaldehyde  (cytosol)
   Genes: scaffold1_size448814_174 or scaffold4_size319973_185
   KEGG R04880; MetaNetX MNXR94833

15. 3-Methylbutanol:NAD(P) oxidoreductase (rxn03955_c0), EC 1.1.1.1
   NAD + Isoamyl alcohol <=> H+ + NADH + 3-Methylbutanal  (cytosol)
   Genes: scaffold1_size448814_174 or scaffold4_size319973_185
   MetaNetX MNXR95720

16. 1-hydroxymethylnaphthalene:NAD+ oxidoreductase (rxn04726_c0), EC 1.1.1.1
   NAD + 1-Naphthalenemethanol <=> H+ + NADH + 1-Naphthaldehyde  (cytosol)
   Genes: scaffold1_size448814_174 or scaffold4_size319973_185
   KEGG R06917; MetaNetX MNXR110642

17. (2-naphthyl)methanol:NAD+ oxidoreductase (rxn04736_c0), EC 1.1.1.1
   NAD + (2-Naphthyl)methanol <=> H+ + NADH + 2-Naphthaldehyde  (cytosol)
   Genes: scaffold1_size448814_174 or scaffold4_size319973_185
   KEGG R06927; MetaNetX MNXR110652

18. Trichloroethanol:NAD+ oxidoreductase (rxn04908_c0), EC 1.1.1.1
   H+ + NADH + Chloral hydrate => H2O + NAD + Trichloroethanol  (cytosol)
   Genes: scaffold1_size448814_174 or scaffold4_size319973_185
   KEGG R07105; MetaNetX MNXR110813

19. alcophosphamide:NAD+ oxidoreductase (rxn11809_c0), EC 1.1.1.1
   H+ + NADH + Aldophosphamide <=> NAD + Alcophosphamide  (cytosol)
   Genes: scaffold1_size448814_174 or scaffold4_size319973_185
   KEGG R08281; MetaNetX MNXR111836

20. 2-phenyl-1,3-propanediol monocarbamate:NAD+ oxidoreductase (rxn11834_c0), EC 1.1.1.1
   NAD + 2-Phenyl-1,3-propanediol monocarbamate <=> H+ + NADH + 3-Carbamoyl-2-phenylpropionaldehyde  (cytosol)
   Genes: scaffold1_size448814_174 or scaffold4_size319973_185
   KEGG R08306; MetaNetX MNXR111858

21. 4-hydroxy-5-phenyltetrahydro-1,3-oxazin-2-one:NAD+ oxidoreductase (rxn11838_c0), EC 1.1.1.1
   NAD + 4-Hydroxy-5-phenyltetrahydro-1,3-oxazin-2-one <=> H+ + NADH + 5-Phenyl-1,3-oxazinane-2,4-dione  (cytosol)
   Genes: scaffold1_size448814_174 or scaffold4_size319973_185
   KEGG R08310; MetaNetX MNXR111862

22. trans-3-Chloro-2-propene-1-ol:NAD+ oxidoreductase (rxn14054_c0), EC 1.1.1.1
   NAD + trans-3-Chloro-2-propene-1-ol <=> H+ + NADH + 3-Chloroallyl aldehyde  (cytosol)
   Genes: scaffold1_size448814_174 or scaffold4_size319973_185
   KEGG R05233; MetaNetX MNXR109409

23. cis-3-Chloro-2-propene-1-ol:NAD+ oxidoreductase (rxn14089_c0), EC 1.1.1.1
   NAD + cis-3-Chloro-2-propene-1-ol <=> H+ + NADH + cis-3-Chloroallyl aldehyde  (cytosol)
   Genes: scaffold1_size448814_174 or scaffold4_size319973_185
   KEGG R05234; MetaNetX MNXR109410